Reduced_model_CF_ZeLa_P8_Bio147 (LewisLabUCSD/iCHO3K), a genome-scale metabolic model of an organism or community that the file does not name: subsystems with one or two reactions

- proton + h2o + o2 + l-methionine <-> ammonium + hydrogen peroxide + 4-methylthio-2-oxobutanoate in the cytosol. GAUGE-R00648, encoded by LOC100753207 or Znf692 or Il4i1.
Subsystem: METHIONINE METABOLISM

- proton + nicotinamide adenine dinucleotide - reduced + d-ribulose 5-phosphate(2-) <-> nicotinamide adenine dinucleotide + d-ribitol 5-phosphate in the cytosol. ribitol 5-phosphate dehydrogenase, no gene assigned.
- nicotinamide adenine dinucleotide phosphate + xylitol c5h12o5 -> proton + nicotinamide adenine dinucleotide phosphate - reduced + aldehydo-d-xylose in the cytosol. xylitol reductase (EC 1.1.1.21, 1.1.1.307), encoded by Akr1b1 or Akr1b8.
Subsystem: PENTOSE AND GLUCURONATE INTERCONVERSIONS

- 4 h2o + hyaluronan -> 2 n-acetyl-d-glucosamine + 2 d-glucuronate in the lysosome. Hyaluronidase, encoded by Hyal4 or Hyal3 or Hyal2 or Hyal1.
- 4 h2o + hyaluronan -> 2 n-acetyl-d-glucosamine + 2 d-glucuronate in the extracellular space. Hyaluronidase, extracellular, encoded by Hyal4 or Hyal3 or Hyal2 or Hyal1.
Subsystem: GLYCAN AND GLYCOSAMINOGLYCAN METABOLISM

- h2o + thiamin triphosphate c12h16n4o10p3s -> proton + phosphate + thiamine diphosphate in the cytosol. thiamine-triphosphatase (EC 3.6.1.28), encoded by Thtpa.
- atp c10h12n5o13p3 + thiamine diphosphate -> adp c10h12n5o10p2 + thiamin triphosphate c12h16n4o10p3s in the cytosol. thiamine-diphosphate kinase (EC 2.7.4.15, 2.7.6.2), no gene assigned.
Subsystem: THIAMINE METABOLISM

- nicotinamide adenine dinucleotide phosphate - reduced + dehydroascorbate -> nicotinamide adenine dinucleotide phosphate + l-ascorbate in the cytosol. dehydroascorbate reductase, encoded by Glrx or Glrx2 or Gsto1.
- 2 reduced glutathione + dehydroascorbate -> oxidized glutathione + l-ascorbate in the cytosol. Glutathione dehydrogenase (dehydroascorbate reductase) (EC 1.8.5.1), encoded by Gsto1.
Subsystem: ASCORBATE AND ALDARATE METABOLISM

- nicotinamide adenine dinucleotide + estriol c <-> proton + nicotinamide adenine dinucleotide - reduced + 16alpha-hydroxyestrone in the cytosol. GapFill-R04681, encoded by Hsd17b1 or Hsd17b12 or Hsd17b2 or LOC100762147 or Hsd17b8 or Hsd17b7.
- proton + o2 + nicotinamide adenine dinucleotide phosphate - reduced + estrone cytosol -> h2o + nicotinamide adenine dinucleotide phosphate + 16alpha-hydroxyestrone in the cytosol. RE2235 (EC 1.14.13.-, 1.14.14.1), encoded by LOC100751269.
Subsystem: ANDROGEN AND ESTROGEN SYNTHESIS AND METABOLISM

- o2 + 2 n-(omega)-hydroxyarginine <-> 2 l-citrulline + 2 nitric oxide in the cytosol. N-(omega)-Hydroxyarginine,NADPH:oxygen oxidoreductase (nitric-oxide-forming), encoded by LOC100752211 or LOC103158988 or LOC100773531.
Subsystem: AMINO ACID DERIVATIVE

- proton + sulfite + mercaptopyruvate -> pyruvate + hydroxidodioxidosulfidosulfate(1-) in the cytosol. 3-mercaptopyruvate sulfurtransferase, encoded by Mpst.
Subsystem: CYSTEINE METABOLISM

- ferrocytochrome c [mitochondrion] + selenocysteine [cytosol] <-> l-alanine [cytosol] + ferricytochrome c [mitochondrion] + selenide [cytosol]. GapFill-R03599, no gene assigned.
- pyridoxine 5'-phosphate + selenocysteine -> proton + l-alanine + pyridoxal 5'-phosphate + selenide in the cytosol. selenocysteine lyase, encoded by Scly.
Subsystem: SELENOAMINO ACID METABOLISM

- proton + o2 + nicotinamide adenine dinucleotide phosphate - reduced + dodecanoate (n-c12:0) -> h2o + nicotinamide adenine dinucleotide phosphate + omega hydroxy dodecanoate (n-c12:0) in the cytosol. Fatty acid omega-hydroxylase, encoded by (LOC100767149 or LOC100767921 or LOC100768211 or LOC100768783 or LOC100769255 or LOC100755384 or LOC100773614 or LOC100750743) and Por.
- proton + o2 + nicotinamide adenine dinucleotide phosphate - reduced + tetradecanoate (n-c14:0) -> h2o + nicotinamide adenine dinucleotide phosphate + omega hydroxy tetradecanoate (n-c14:0) in the cytosol. Fatty acid omega-hydroxylase, encoded by LOC100767149 or LOC100767921 or LOC100768211 or LOC100768783 or LOC100750743.
Subsystem: CYTOCHROME METABOLISM

- 349 atp c10h12n5o13p3 + 349 h2o + apotransferin -> 27 l-argininium(1+) + 45 l-aspartate(1-) + 34 l-asparagine + 17 l-glutamine + 42 l-glutamate(1-) + 61 l-alanine + 349 phosphate + 32 l-proline + 10 l-methionine + 19 l-histidine + 349 adp c10h12n5o10p2 + 41 l-serine + 52 glycine + 30 l-threonine + 40 l-cysteine + 15 l-isoleucine + 65 l-leucine + 58 l-lysinium(1+) + 28 l-phenylalanine + 8 l-tryptophan + 26 l-tyrosine + 48 l-valine in the cytosol. Protein Degradation, no gene assigned.
- 43 h2o + 43 atp c10h12n5o13p3 + mitoapo-acp -> 3 l-alanine + 3 glycine + l-asparagine + 13 l-aspartate(1-) + 9 l-glutamate(1-) + l-argininium(1+) + 5 l-proline + 43 adp c10h12n5o10p2 + 43 phosphate + 3 l-glutamine + 3 l-serine + l-threonine + l-cysteine + 5 l-methionine + 3 l-phenylalanine + 4 l-tyrosine + 8 l-isoleucine + 10 l-leucine + 7 l-lysinium(1+) + 6 l-valine + l-histidine in the mitochondrion. Protein Degradation, no gene assigned.
Subsystem: PROTEIN DEGRADATION

- h2o + coenzyme a + nicotinamide adenine dinucleotide + flavin adenine dinucleotide oxidized + pentadecanoyl coenzyme a -> acetyl-coa + proton + nicotinamide adenine dinucleotide - reduced + flavin adenine dinucleotide reduced + c13:0 fatty acyl-coa in the mitochondrion. Beta oxidation of long chain fatty acid (odd chain), encoded by Acadvl and Hadha and Hadhb.
Subsystem: FATTY ACID OXIDATION